One subsystem of REL (aakashsur/AG3C), a genome-scale metabolic model of Escherichia coli str. K-12 substr. MG1655: 14 reactions and 15 genes.

reaction | equation | compartment | EC | gene rule | PMID
D-serine dehydrogenase | D-Serine + NADP+ <-> H+ + 2-Aminomalonate semialdehyde + NADPH | cytosol | - | ydfG | -
L-serine dehydrogenase | L-Serine + NADP+ <-> NADPH + H+ + 2-Aminomalonate semialdehyde | cytosol | 1.1.1.276 | ydfG | -
glycerate kinase | ATP + (R)-Glycerate -> H+ + D-Glycerate 2-phosphate + ADP | cytosol | 2.7.1.165, 2.7.1.31 | garK | -
N-methyltryptophan oxidase | H2O + O2 + N-Methyltryptophan -> Hydrogen peroxide + L-Tryptophan + Formaldehyde | cytosol | 1.5.3.2 | solA | -
phosphoglycerate dehydrogenase | 3-Phospho-D-glycerate + NAD+ -> H+ + NADH + 3-Phosphohydroxypyruvate | cytosol | 1.1.1.95 | serA | -
phosphoserine transaminase | 3-Phosphohydroxypyruvate + L-Glutamate -> 2-Oxoglutarate + O-Phospho-L-serine | cytosol | 2.6.1.52 | serC | -
phosphoserine phosphatase (L-serine) | O-Phospho-L-serine + H2O -> L-Serine + Phosphate | cytosol | 3.1.3.3 | serB | -
glycine hydroxymethyltransferase, reversible | L-Serine + 5,6,7,8-Tetrahydrofolate <-> 5,10-Methylenetetrahydrofolate + H2O + Glycine | cytosol | 2.1.2.1 | glyA | -
glycine C-acetyltransferase | Acetyl-CoA + Glycine <-> L-2-Amino-3-oxobutanoate + CoA | cytosol | 2.3.1.29, 2.3.1.37 | kbl | -
L-serine deaminase | L-Serine -> Ammonium + Pyruvate | cytosol | 4.3.1.15, 4.3.1.17, 4.3.1.19 | (tdcG) or (sdaA) or (tnaA) or (sdaB) | -
phospho-L-serine phosphatase (periplasmic) | O-Phospho-L-serine + H2O -> Phosphate + L-Serine | periplasm | 3.1.3.3 | aphA | -
sarcosine oxidase | H2O + O2 + Sarcosine -> Glycine + Hydrogen peroxide + Formaldehyde | cytosol | 1.5.3.1 | solA | -
D-serine deaminase | D-Serine -> Ammonium + Pyruvate | cytosol | 4.3.1.18 | dsdA | -
L-threonine dehydrogenase | L-Threonine + NAD+ -> L-2-Amino-3-oxobutanoate + H+ + NADH | cytosol | 1.1.1.103 | tdh | -

Genes: ydfG, glyA, kbl, garK, solA, serA, serC, serB, aphA, dsdA, tdcG, sdaA, tnaA, sdaB, tdh

Subsystem: Glycine and Serine Metabolism